Path2Models BMID000000141281: Streptomycin biosynthesis
Organism: Lactococcus garvieae (strain ATCC 49156 / DSM 6783 / NCIMB 13208 / YT-3)
7 reactions and 11 genes.
The model assigns no subsystems; reactions are grouped by the KEGG pathway of their KEGG reaction, so a group may be only a fragment of its pathway. Arrows are two-way because the pipeline did not curate directions.

reaction | equation | compartment | EC | gene rule | PMID
ATP:D-glucose 6-phosphotransferase | H(+) + beta-D-glucose 6-phosphate(2-) + ADP ⇌ ATP + D-glucopyranose | intracellular | 2.7.1.1, 2.7.1.2 | LCGT_1737 | -
1D-myo-Inositol 3-phosphate phosphohydrolase | H2O + 1D-myo-inositol 3-phosphate(2-) ⇌ myo-inositol + phosphate | intracellular | 3.1.3.25 | LCGT_0337 | -
dTDP-6-deoxy-L-talose:NADP+ 4-oxidoreductase | H(+) + dTDP-4-dehydro-6-deoxy-L-mannose(2-) + NADPH ⇌ NADP(+) + dTDP-6-deoxy-beta-L-mannose | intracellular | 1.1.1.133, 1.1.1.134 | LCGT_0113 or MetaCyc_GH14_122_MONOMER or MetaCyc_GH14_178_MONOMER | -
dTDP-4-dehydro-6-deoxy-D-glucose 3,5-epimerase | dTDP-4-dehydro-6-deoxy-L-mannose(2-) ⇌ dTDP-4-dehydro-6-deoxy-alpha-D-glucose | intracellular | 5.1.3.13 | LCGT_0110 or MetaCyc_GH14_178_MONOMER | -
dTDPglucose 4,6-hydro-lyase | H2O + dTDP-4-dehydro-6-deoxy-alpha-D-glucose ⇌ dTDP-alpha-D-glucose | intracellular | 4.2.1.46 | LCGT_0112 or MetaCyc_GH14_121_MONOMER | -
dTTP:alpha-D-glucose-1-phosphate thymidylyltransferase | H(+) + diphosphate(3-) + dTDP-alpha-D-glucose ⇌ H(+) + dTTP(3-) + alpha-D-glucose 1-phosphate(2-) | intracellular | 2.7.7.24, 2.7.7.33 | LCGT_0109 or MetaCyc_GH14_118_MONOMER | -
alpha-D-Glucose 1-phosphate 1,6-phosphomutase | beta-D-glucose 6-phosphate(2-) ⇌ alpha-D-glucose 1-phosphate(2-) | intracellular | 5.4.2.2, 5.4.2.5 | LCGT_1574 | -

Genes: LCGT_1737, LCGT_0337, LCGT_0113, MetaCyc_GH14_122_MONOMER, MetaCyc_GH14_178_MONOMER, LCGT_0110, LCGT_0112, MetaCyc_GH14_121_MONOMER, LCGT_0109, MetaCyc_GH14_118_MONOMER, LCGT_1574